One subsystem of The Consensus Genome-Scale Metabolic Model of Yeast (hongzhonglu/digital_cell_course), a genome-scale metabolic model of Saccharomyces cerevisiae S288C: 10 reactions and 6 genes.

reaction | equation | compartment | EC | gene rule | PMID
thiamin diphosphatase | 2 H2O + TDP -> H+ + 2 phosphate + thiamine | extracellular | 3.1.3.2 | PHO3 | -
thiamin phosphatase | H2O + TMP -> phosphate + thiamine | extracellular | 3.1.3.2 | PHO3 | -
4-amino-5-hydroxymethyl-2-methylpyrimidine synthetase | 5'-phosphoribosyl-5-aminoimidazole -> 4-amino-5-hydroxymethyl-2-methylpyrimidine + glycolaldehyde + H+ + phosphate | cytoplasm | - | THI5 | -
hydroxymethylpyrimidine kinase (ATP) | 4-amino-5-hydroxymethyl-2-methylpyrimidine + ATP -> 4-amino-2-methyl-5-phosphomethylpyrimidine + ADP + H+ | cytoplasm | 2.7.1.49, 2.7.4.7 | THI20 or THI21 or THI22 | -
phosphomethylpyrimidine kinase | 4-amino-2-methyl-5-phosphomethylpyrimidine + ATP -> 4-amino-2-methyl-5-diphosphomethylpyrimidine + ADP | cytoplasm | 2.7.1.49, 2.7.4.7 | THI20 or THI21 or THI22 | 10383756
thiamine-phosphate diphosphorylase | 4-amino-2-methyl-5-diphosphomethylpyrimidine + 4-methyl-5-(2-phosphonooxyethyl)thiazole + H+ -> diphosphate + TMP | cytoplasm | 2.5.1.3, 2.7.1.50 | THI6 | -
thiamine-phosphate kinase | ATP + TMP -> ADP + TDP | cytoplasm | - | - | -
thiaminase | H2O + thiamine -> 4-amino-5-hydroxymethyl-2-methylpyrimidine + 5-(2-hydroxyethyl)-4-methylthiazole + H+ | cytoplasm | - | - | -
thiazole phosphate synthesis (ribose 5-phosphate) | H+ + L-cysteine + L-glycine + O-acetyl-L-homoserine + ribose-5-phosphate -> 4-methyl-5-(2-phosphonooxyethyl)thiazole + acetate + ammonium + carbon dioxide + gamma-aminobutyrate + 3 H2O + pyruvate | cytoplasm | - | - | -
thiazole phosphate synthesis (xylulose 5-phosphate) | D-xylulose 5-phosphate + H+ + L-cysteine + L-glycine + O-acetyl-L-homoserine -> 4-methyl-5-(2-phosphonooxyethyl)thiazole + acetate + ammonium + carbon dioxide + gamma-aminobutyrate + 3 H2O + pyruvate | cytoplasm | - | - | -

Genes: THI20, THI21, THI22, PHO3, THI6, THI5

Subsystem: Thiamine metabolism